Phenylalanine, tyrosine and tryptophan biosynthesis in Streptomyces albidoflavus
Subsystem of 1886.0 (lanl/friendlyNets), a genome-scale metabolic model of Streptomyces albidoflavus. It holds 19 reactions and 17 genes.
The model file names no subsystems; reactions are grouped by the subsystem or pathway that their identifiers have in BiGG, VMH, KEGG or MetaCyc, so a group may be only a fragment of its pathway.

1. L-arogenate:NADP+ oxidoreductase, EC 1.3.1.78, 1.3.1.79
   Pretyrosine + NADP -> L-Tyrosine + NADPH + CO2  (cytosol)
   Genes: QXQ23985.1

2. ATP:shikimate 3-phosphotransferase, EC 2.7.1.71
   Shikimate + ATP -> 3-phosphoshikimate + ADP + H+  (cytosol)
   Genes: QXQ23714.1

3. Phosphoenolpyruvate:3-phosphoshikimate 5-O-(1-carboxyvinyl)-transferase, EC 2.5.1.19
   Phosphoenolpyruvate + 3-phosphoshikimate <-> Phosphate + 5-O--1-Carboxyvinyl-3-phosphoshikimate  (cytosol)
   Genes: QXQ27127.1

4. 5-O-(1-Carboxyvinyl)-3-phosphoshikimate phosphate-lyase (chorismate-forming), EC 4.2.3.5
   5-O--1-Carboxyvinyl-3-phosphoshikimate -> Phosphate + Chorismate  (cytosol)
   Genes: QXQ23715.1

5. Chorismate pyruvate-lyase (amino-accepting), EC 4.1.3.27
   Chorismate + L-Glutamine -> Anthranilate + Pyruvate + L-Glutamate + H+  (cytosol)
   Genes: QXQ24191.1

6. N-(5-Phospho-D-ribosyl)anthranilate:pyrophosphate phosphoribosyl-transferase, EC 2.4.2.18
   Anthranilate + PRPP -> N-5-phosphoribosyl-anthranilate + PPi + H+  (cytosol)
   Genes: QXQ24283.1

7. N-(5-Phospho-beta-D-ribosyl)anthranilate ketol-isomerase, EC 5.3.1.24
   N-5-phosphoribosyl-anthranilate -> 1-(2-carboxyphenylamino)-1-deoxyribulose 5-phosphate  (cytosol)

8. 1-(2-Carboxyphenylamino)-1-deoxy-D-ribulose-5-phosphate carboxy-lyase(cyclizing), EC 4.1.1.48
   1-(2-carboxyphenylamino)-1-deoxyribulose 5-phosphate + H+ -> H2O + CO2 + Indoleglycerol phosphate  (cytosol)
   Genes: QXQ24187.1

9. (1S,2R)-1-C-(indol-3-yl)glycerol 3-phosphate D-glyceraldehyde-3-phosphate-lyase, EC 4.1.2.8, 4.2.1.20
   Indoleglycerol phosphate <-> Glyceraldehyde3-phosphate + indol  (cytosol)
   Genes: QXQ24186.1 and (QXQ28125.1 or QXQ24185.1)

10. L-serine hydro-lyase (adding indole; L-tryptophan-forming), EC 4.2.1.122, 4.2.1.20
   L-Serine + indol -> L-Tryptophan + H2O  (cytosol)
   Genes: QXQ24186.1 and (QXQ28125.1 or QXQ24185.1)

11. Chorismate pyruvatemutase, EC 5.4.99.5
   Chorismate -> Prephenate  (cytosol)
   Genes: QXQ24168.1 or QXQ25130.1 or QXQ25973.1

12. Prephenate:NAD+ oxidoreductase(decarboxylating), EC 1.3.1.12
   Prephenate + NAD -> p-hydroxyphenylpyruvate + NADH + CO2  (cytosol)
   Genes: QXQ27127.1

13. prephenate hydro-lyase (decarboxylating; phenylpyruvate-forming), EC 4.2.1.51, 4.2.1.91
   H+ + Prephenate -> H2O + CO2 + Phenylpyruvate  (cytosol)
   Genes: QXQ24168.1 or QXQ25130.1 or QXQ25973.1

14. chorismate pyruvate-lyase (amino-accepting; anthranilate-forming), EC 4.1.3.27
   NH3 + Chorismate -> H2O + Pyruvate + H+ + Anthranilate  (cytosol)
   Genes: QXQ24191.1

15. Shikimate:NADP+ 3-oxidoreductase, EC 1.1.1.25, 1.1.1.282
   NADP + Shikimate <-> 3-Dehydroshikimate + NADPH + H+  (cytosol)
   Genes: QXQ23716.1

16. Phosphoenolpyruvate:D-erythrose-4-phosphate C-(1-carboxyvinyl)transferase (phosphate hydrolysing, 2-carboxy-2-oxoethyl-forming), EC 2.5.1.54, 4.1.2.15
   H2O + Phosphoenolpyruvate + D-Erythrose4-phosphate -> Phosphate + DAHP  (cytosol)
   Genes: QXQ24257.1

17. 2-Dehydro-3-deoxy-D-arabino-heptonate 7-phosphate phosphate-lyase (cyclyzing), EC 4.2.3.4
   DAHP -> 5-Dehydroquinate + Phosphate  (cytosol)
   Genes: QXQ23713.1

18. 3-Dehydroquinate hydro-lyase, EC 4.2.1.10
   5-Dehydroquinate -> H2O + 3-Dehydroshikimate  (cytosol)
   Genes: QXQ24123.1

19. L-arogenate:NAD+ oxidoreductase, EC 1.3.1.43, 1.3.1.79
   NAD + Pretyrosine -> NADH + CO2 + L-Tyrosine  (cytosol)
   Genes: QXQ23985.1